Cardiolipin Biosynthesis CL(18:1(9Z)/18:1(11Z)/22:5(4Z,7Z,10Z,13Z,16Z)/16:0) (SMP0070907, PW071923)

Organism: Mus musculus
Category: Metabolic

Description:
Cardiolipin (CL) is an important component of the inner mitochondrial membrane where it constitutes about 20% of the total lipid composition. It is essential for the optimal function of numerous enzymes that are involved in mitochondrial energy metabolism (Wikipedia). Cardiolipin biosynthesis occurs mainly in the mitochondria, but there also exists an alternative synthesis route for CDP-diacylglycerol that takes place in the endoplasmic reticulum. This second route may supplement this pathway. All membrane-localized enzymes are coloured dark green in the image. First, dihydroxyacetone phosphate (or glycerone phosphate) from glycolysis is used by the cytosolic enzyme glycerol-3-phosphate dehydrogenase [NAD(+)] to synthesize sn-glycerol 3-phosphate. Second, the mitochondrial outer membrane enzyme glycerol-3-phosphate acyltransferase esterifies an acyl-group to the sn-1 position of sn-glycerol 3-phosphate to form 1-acyl-sn-glycerol 3-phosphate (lysophosphatidic acid or LPA). Third, the enzyme 1-acyl-sn-glycerol-3-phosphate acyltransferase converts LPA into phosphatidic acid (PA or 1,2-diacyl-sn-glycerol 3-phosphate) by esterifying an acyl-group to the sn-2 position of the glycerol backbone. PA is then transferred to the inner mitochondrial membrane to continue cardiolipin synthesis. Fourth, magnesium-dependent phosphatidate cytidylyltransferase catalyzes the conversion of PA into CDP-diacylglycerol. Fifth, CDP-diacylglycerol--glycerol-3-phosphate 3-phosphatidyltransferase synthesizes phosphatidylglycerophosphate (PGP). Sixth, phosphatidylglycerophosphatase and protein-tyrosine phosphatase dephosphorylates PGP to form phosphatidylglycerol (PG). Last, cardiolipin synthase catalyzes the synthesis of cardiolipin by transferring a phosphatidyl group from a second CDP-diacylglycerol to PG. It requires a divalent metal cation cofactor.

Proteins:
Glycerol-3-phosphate acyltransferase 1, mitochondrial (Gpam, Q61586); Phosphatidylglycerophosphatase and protein-tyrosine phosphatase 1 (Ptpmt1, Q66GT5); CDP-diacylglycerol--glycerol-3-phosphate 3-phosphatidyltransferase, mitochondrial (Pgs1, Q8BHF7); Phosphatidate cytidylyltransferase 2 (Cds2, Q99L43); 1-acyl-sn-glycerol-3-phosphate acyltransferase epsilon (Agpat5, Q9D1E8); Cardiolipin synthase (CMP-forming) (Crls1, Q80ZM8); Glycerol-3-phosphate dehydrogenase [NAD(+)], cytoplasmic (Gpd1, P13707)

Metabolites:
CDP-DG(18:1(9Z)/18:1(11Z)); CDP-DG(22:5(4Z,7Z,10Z,13Z,16Z)/16:0); CL(18:1(9Z)/18:1(11Z)/22:5(4Z,7Z,10Z,13Z,16Z)/16:0); Coenzyme A; Cytidine monophosphate; Cytidine triphosphate; Dihydroxyacetone phosphate; Glycerol 3-phosphate; Hydrogen Ion; LPA(18:1(9Z)/0:0); NAD; NADH; Oleoyl-CoA; PA(18:1(9Z)/18:1(11Z)); PG(18:1(9Z)/18:1(11Z)); PGP(18:1(9Z)/18:1(11Z)); Phosphate; Pyrophosphate; Water; cis-Vaccenoyl-CoA

Reactions:
1. NADH + Dihydroxyacetone phosphate + Hydrogen Ion => NAD + Glycerol 3-phosphate; enzyme: Glycerol-3-phosphate dehydrogenase [NAD(+)], cytoplasmic (Gpd1)
2. Oleoyl-CoA + Glycerol 3-phosphate => Coenzyme A + LPA(18:1(9Z)/0:0); enzyme: Glycerol-3-phosphate acyltransferase 1, mitochondrial (Gpam)
3. LPA(18:1(9Z)/0:0) + cis-Vaccenoyl-CoA => Coenzyme A + PA(18:1(9Z)/18:1(11Z)); enzyme: 1-acyl-sn-glycerol-3-phosphate acyltransferase epsilon (Agpat5)
4. Transport: PA(18:1(9Z)/18:1(11Z)) [Mitochondrial Outer Membrane] => PA(18:1(9Z)/18:1(11Z)) [Mitochondrial Inner Membrane]
5. Cytidine triphosphate + PA(18:1(9Z)/18:1(11Z)) => CDP-DG(18:1(9Z)/18:1(11Z)) + Pyrophosphate; enzyme: Phosphatidate cytidylyltransferase 2 (Cds2); EC 2.7.7.41
6. CDP-DG(18:1(9Z)/18:1(11Z)) + Glycerol 3-phosphate => Cytidine monophosphate + PGP(18:1(9Z)/18:1(11Z)); enzyme: CDP-diacylglycerol--glycerol-3-phosphate 3-phosphatidyltransferase, mitochondrial (Pgs1); EC 2.7.8.5
7. Water + PGP(18:1(9Z)/18:1(11Z)) => PG(18:1(9Z)/18:1(11Z)) + Phosphate; enzyme: Phosphatidylglycerophosphatase and protein-tyrosine phosphatase 1 (Ptpmt1)
8. PG(18:1(9Z)/18:1(11Z)) + CDP-DG(22:5(4Z,7Z,10Z,13Z,16Z)/16:0) => Cytidine monophosphate + CL(18:1(9Z)/18:1(11Z)/22:5(4Z,7Z,10Z,13Z,16Z)/16:0); enzyme: Cardiolipin synthase (CMP-forming) (Crls1)

Linked pathways:
Glycolysis via Dihydroxyacetone phosphate